drosopterin and aurodrosopterin biosynthesis in an organism or community that the file does not name
Subsystem of azospira_genomic (mishakula-group/community_sampling), a genome-scale metabolic model of an organism or community that the file does not name. It holds 6 reactions and 3 genes.
The model file names no subsystems; reactions are grouped by the subsystem or pathway that their identifiers have in BiGG, VMH, KEGG or MetaCyc, so a group may be only a fragment of its pathway.

- H2O0 [oryzae_c] + GTP0 [oryzae_c] + 0.01 oryzae_GTPCI_oryzae_c upper bound [fraction_reaction] => 2 H+0 [oryzae_c] + Formate0 [oryzae_c] + 7,8-Dihydroneopterin 3'-triphosphate0 [oryzae_c]. GTP 7,8-8,9-dihydrolase (EC 3.5.4.16), encoded by oryzae_NC_016616_1_254857_255636 or oryzae_NC_016616_1_3776420_3777190.
- 7,8-Dihydroneopterin 3'-triphosphate0 [oryzae_c] + 0.01 oryzae_rxn02986_oryzae_c0_oryzae_c upper bound [fraction_reaction] <=> Triphosphate0 [oryzae_c] + 6-Pyruvoyltetrahydropterin0 [oryzae_c] + 0.01 oryzae_rxn02986_oryzae_c0_oryzae_c lower bound [fraction_reaction]. 2-amino-4-hydroxy-6-(erythro-1,2,3-trihydroxypropyl) dihydropteridine triphosphate lyase (EC 4.2.3.12, 4.6.1.10), encoded by oryzae_NC_016616_1_2266515_2266943.
- H2O0 [oryzae_c] + Formamidopyrimidine nucleoside triphosphate0 [oryzae_c] + 0.01 oryzae_rxn03419_oryzae_c0_oryzae_c upper bound [fraction_reaction] <=> H+0 [oryzae_c] + Formate0 [oryzae_c] + 2,5-Diaminopyrimidine nucleoside triphosphate0 [oryzae_c] + 0.01 oryzae_rxn03419_oryzae_c0_oryzae_c lower bound [fraction_reaction]. formamidopyrimidine nucleoside triphosphate amidohydrolase (EC 3.5.4.16), encoded by oryzae_NC_016616_1_254857_255636 or oryzae_NC_016616_1_3776420_3777190.
- 2,5-Diaminopyrimidine nucleoside triphosphate0 [oryzae_c] + 0.01 oryzae_r0777_oryzae_c upper bound [fraction_reaction] <=> 2,5-Diamino-6-(5'-triphosphoryl-3',4'-trihydroxy-2'-oxopentyl)- amino-4-oxopyrimidine0 [oryzae_c] + 0.01 oryzae_r0777_oryzae_c lower bound [fraction_reaction]. 2,5-Diaminopyrimidine nucleoside triphosphate mutase (EC 3.5.4.16), encoded by oryzae_NC_016616_1_254857_255636 or oryzae_NC_016616_1_3776420_3777190.
- 2,5-Diamino-6-(5'-triphosphoryl-3',4'-trihydroxy-2'-oxopentyl)- amino-4-oxopyrimidine0 [oryzae_c] + 0.01 oryzae_r0708_oryzae_c lower bound [fraction_reaction] => H2O0 [oryzae_c] + 7,8-Dihydroneopterin 3'-triphosphate0 [oryzae_c]. 2-Amino-4-hydroxy-6-(erythro-1,2,3-trihydroxypropyl) dihydropteridine triphosphate hydrolase (EC 3.5.4.16), encoded by oryzae_NC_016616_1_254857_255636 or oryzae_NC_016616_1_3776420_3777190.
- H2O0 [oryzae_c] + GTP0 [oryzae_c] + 0.01 oryzae_rxn00302_oryzae_c0_oryzae_c upper bound [fraction_reaction] => H+0 [oryzae_c] + Formamidopyrimidine nucleoside triphosphate0 [oryzae_c]. GTP 8,9-hydrolase (EC 3.5.4.16), encoded by oryzae_NC_016616_1_254857_255636 or oryzae_NC_016616_1_3776420_3777190.

Genes: oryzae_NC_016616_1_254857_255636, oryzae_NC_016616_1_3776420_3777190, oryzae_NC_016616_1_2266515_2266943